2-Oxocarboxylic acid metabolism - Allobosea vestrisii
KEGG pathway bves01210
Organism: Allobosea vestrisii (Prokaryotes > Bacteria > Alphaproteobacteria > Allobosea)
Projected from a reference pathway through KEGG orthologs, so not all of it need apply to this organism.
Class: Pathway map

2-Oxocarboxylic acids, also called 2-oxo acids and alpha-keto acids, are the most elementary set of metabolites that includes pyruvate (2-oxopropanoate), 2-oxobutanoate, oxaloacetate (2-oxosuccinate) and 2-oxoglutarate. This diagram illustrates the architecture of chain extension and modification reaction modules for 2-oxocarboxylic acids. The chain extension module RM001 is a tricarboxylic pathway where acetyl-CoA derived carbon is used to extend the chain length by one. The chain modification modules RM002 (including RM032) and RM033, together with a reductive amination step (RC00006 or RC00036), generate basic and branched-chain amino acids, respectively. The modification module RM030 is used in the biosynthesis of glucosinolates, a class of plant secondary metabolites, for conversion to oxime followed by addition of thio-glucose moiety. Furthermore, the chain extension from 2-oxoadipate to 2-oxosuberate is followed by coenzyme B biosynthesis in methonogenic archaea.

Valine/isoleucine biosynthesis, pyruvate => valine / 2-oxobutanoate => isoleucine (module M00019, complete in this genome):
Step 1: Pyruvate => (S)-2-Acetolactate. (S)-2-Acetolactate + CO2 <=> 2 Pyruvate (R00226, EC 2.2.1.6). Catalysed by acetolactate synthase I/II/III large subunit: QO058_02445, QO058_05505, QO058_07750, QO058_18795, QO058_20350, QO058_21915, QO058_22175; acetolactate synthase I/III small subunit: ilvN (QO058_05490).
Step 2: (S)-2-Acetolactate <=> 3-Hydroxy-3-methyl-2-oxobutanoic acid (R05071, EC 1.1.1.86). Catalysed by ketol-acid reductoisomerase: ilvC (QO058_05455).
Step 3: 3-Hydroxy-3-methyl-2-oxobutanoic acid => (R)-2,3-Dihydroxy-3-methylbutanoate. (R)-2,3-Dihydroxy-3-methylbutanoate + NADP+ <=> 3-Hydroxy-3-methyl-2-oxobutanoic acid + NADPH + H+ (R04440, EC 1.1.1.86). Catalysed by ketol-acid reductoisomerase: ilvC.
  Alternative to steps 2-3: (S)-2-Acetolactate => (R)-2,3-Dihydroxy-3-methylbutanoate. (R)-2,3-Dihydroxy-3-methylbutanoate + NADP+ <=> (S)-2-Acetolactate + NADPH + H+ (R04439, EC 1.1.1.86). Catalysed by ketol-acid reductoisomerase: ilvC.
Step 4: (R)-2,3-Dihydroxy-3-methylbutanoate => 3-Methyl-2-oxobutanoic acid. (R)-2,3-Dihydroxy-3-methylbutanoate <=> 3-Methyl-2-oxobutanoic acid + H2O (R04441, EC 4.2.1.9). Catalysed by dihydroxy-acid dehydratase: ilvD (QO058_02710), ilvD (QO058_11880).
Step 5: 3-Methyl-2-oxobutanoic acid <=> L-Valine. L-Valine + 2-Oxoglutarate <=> 3-Methyl-2-oxobutanoic acid + L-Glutamate (R01214, EC 2.6.1.42). Catalysed by branched-chain amino acid aminotransferase: QO058_06725, QO058_23450, QO058_27785.
Step 6: New starting compound: 2-Oxobutanoate => (S)-2-Aceto-2-hydroxybutanoate. Pyruvate + 2-Oxobutanoate <=> (S)-2-Aceto-2-hydroxybutanoate + CO2 (R08648, EC 2.2.1.6). Catalysed by acetolactate synthase I/II/III large subunit: QO058_02445, QO058_05505, QO058_07750, QO058_18795, QO058_20350, QO058_21915, QO058_22175; acetolactate synthase I/III small subunit: ilvN.
Step 7: (S)-2-Aceto-2-hydroxybutanoate <=> (R)-3-Hydroxy-3-methyl-2-oxopentanoate (R05069, EC 1.1.1.86). Catalysed by ketol-acid reductoisomerase: ilvC.
Step 8: (R)-3-Hydroxy-3-methyl-2-oxopentanoate => (R)-2,3-Dihydroxy-3-methylpentanoate. (R)-2,3-Dihydroxy-3-methylpentanoate + NADP+ <=> (R)-3-Hydroxy-3-methyl-2-oxopentanoate + NADPH + H+ (R05068, EC 1.1.1.86). Catalysed by ketol-acid reductoisomerase: ilvC.
Step 9: (R)-2,3-Dihydroxy-3-methylpentanoate => (S)-3-Methyl-2-oxopentanoic acid. (R)-2,3-Dihydroxy-3-methylpentanoate <=> (S)-3-Methyl-2-oxopentanoic acid + H2O (R05070, EC 4.2.1.9). Catalysed by dihydroxy-acid dehydratase: ilvD.
Step 10: (S)-3-Methyl-2-oxopentanoic acid <=> L-Isoleucine. L-Isoleucine + 2-Oxoglutarate <=> (S)-3-Methyl-2-oxopentanoic acid + L-Glutamate (R02199, EC 2.6.1.42). Catalysed by branched-chain amino acid aminotransferase: QO058_06725, QO058_23450, QO058_27785.

Citrate cycle, first carbon oxidation, oxaloacetate => 2-oxoglutarate (module M00010, complete in this genome):
Step 1: Oxaloacetate + Acetyl-CoA => Citrate. Citrate + CoA <=> Acetyl-CoA + H2O + Oxaloacetate (R00351, EC 2.3.3.1). Catalysed by citrate synthase: gltA (QO058_01885), QO058_22240.
Step 2: Citrate => Isocitrate. Citrate <=> cis-Aconitate + H2O (R01325, EC 4.2.1.3). Catalysed by aconitate hydratase: acnA (QO058_15670). Then: Isocitrate <=> cis-Aconitate + H2O (R01900, EC 4.2.1.3). Catalysed by aconitate hydratase: acnA. Alternatively: Citrate <=> Isocitrate (R01324, EC 4.2.1.3). Catalysed by aconitate hydratase: acnA.
Step 3: Isocitrate => 2-Oxoglutarate. Isocitrate + NADP+ <=> Oxalosuccinate + NADPH + H+ (R01899, EC 1.1.1.42). Catalysed by isocitrate dehydrogenase: QO058_04905. Then: Oxalosuccinate <=> 2-Oxoglutarate + CO2 (R00268, EC 1.1.1.42). Catalysed by isocitrate dehydrogenase: QO058_04905. Alternatively: Isocitrate + NADP+ <=> 2-Oxoglutarate + CO2 + NADPH + H+ (R00267, EC 1.1.1.42). Catalysed by isocitrate dehydrogenase: QO058_04905.

Ornithine biosynthesis, glutamate => ornithine (module M00028, complete in this genome):
Step 1: L-Glutamate => N-Acetyl-L-glutamate. Acetyl-CoA + L-Glutamate <=> CoA + N-Acetyl-L-glutamate (R00259, EC 2.3.1.1). Catalysed by glutamate N-acetyltransferase / amino-acid N-acetyltransferase: argJ (QO058_13160); N-acetylglutamate synthase: QO058_13220.
Step 2: N-Acetyl-L-glutamate => N-Acetyl-L-glutamate 5-phosphate. ATP + N-Acetyl-L-glutamate <=> ADP + N-Acetyl-L-glutamate 5-phosphate (R02649, EC 2.7.2.8). Catalysed by acetylglutamate kinase: argB (QO058_11405).
Step 3: N-Acetyl-L-glutamate 5-phosphate => N-Acetyl-L-glutamate 5-semialdehyde. N-Acetyl-L-glutamate 5-semialdehyde + Orthophosphate + NADP+ <=> N-Acetyl-L-glutamate 5-phosphate + NADPH + H+ (R03443, EC 1.2.1.38). Catalysed by N-acetyl-gamma-glutamyl-phosphate reductase: argC (QO058_27855).
Step 4: N-Acetyl-L-glutamate 5-semialdehyde => N-Acetylornithine. N-Acetylornithine + 2-Oxoglutarate <=> N-Acetyl-L-glutamate 5-semialdehyde + L-Glutamate (R02283, EC 2.6.1.11). Catalysed by acetylornithine/N-succinyldiaminopimelate aminotransferase: QO058_16870.
Step 5: N-Acetylornithine => L-Ornithine. N-Acetylornithine + H2O <=> Acetate + L-Ornithine (R00669, EC 3.5.1.16). Catalysed by acetylornithine deacetylase: argE (QO058_07575), argE (QO058_10585), argE (QO058_11685), argE (QO058_16885), QO058_19745, argE (QO058_22420). Alternatively: N-Acetylornithine + L-Glutamate <=> L-Ornithine + N-Acetyl-L-glutamate (R02282, EC 2.3.1.35). Catalysed by glutamate N-acetyltransferase / amino-acid N-acetyltransferase: argJ.

Leucine biosynthesis, 2-oxoisovalerate => 2-oxoisocaproate (module M00432, complete in this genome):
Step 1: 3-Methyl-2-oxobutanoic acid + Acetyl-CoA => alpha-Isopropylmalate. alpha-Isopropylmalate + CoA <=> Acetyl-CoA + 3-Methyl-2-oxobutanoic acid + H2O (R01213, EC 2.3.3.13). Catalysed by 2-isopropylmalate synthase: QO058_05325, leuA (QO058_19795), cimA (QO058_26285).
Step 2: alpha-Isopropylmalate => (2R,3S)-3-Isopropylmalate. alpha-Isopropylmalate <=> 2-Isopropylmaleate + H2O (R03968, EC 4.2.1.33). Catalysed by 3-isopropylmalate/(R)-2-methylmalate dehydratase large subunit: leuC (QO058_23820); 3-isopropylmalate/(R)-2-methylmalate dehydratase small subunit: leuD (QO058_23800). Then: (2R,3S)-3-Isopropylmalate <=> 2-Isopropylmaleate + H2O (R04001, EC 4.2.1.33). Catalysed by 3-isopropylmalate/(R)-2-methylmalate dehydratase large subunit: leuC; 3-isopropylmalate/(R)-2-methylmalate dehydratase small subunit: leuD.
Step 3: (2R,3S)-3-Isopropylmalate => 4-Methyl-2-oxopentanoate. (2R,3S)-3-Isopropylmalate + NAD+ <=> (2S)-2-Isopropyl-3-oxosuccinate + NADH + H+ (R04426, EC 1.1.1.85). Catalysed by 3-isopropylmalate dehydrogenase: leuB (QO058_24085). Then: 4-Methyl-2-oxopentanoate + CO2 <=> (2S)-2-Isopropyl-3-oxosuccinate (R01652). Non-enzymatic.

Isoleucine biosynthesis, pyruvate => 2-oxobutanoate (module M00535, partly present):
Step 1: Pyruvate => (R)-2-Methylmalate. Reaction R07399. No gene is listed for this step.
Step 2: (R)-2-Methylmalate => 2-Methylmaleate. (R)-2-Methylmalate <=> 2-Methylmaleate + H2O (R03896, EC 4.2.1.35). Catalysed by 3-isopropylmalate/(R)-2-methylmalate dehydratase large subunit: leuC; 3-isopropylmalate/(R)-2-methylmalate dehydratase small subunit: leuD.
Step 3: 2-Methylmaleate => D-erythro-3-Methylmalate. 2-Methylmaleate + H2O <=> D-erythro-3-Methylmalate (R03898, EC 4.2.1.35). Catalysed by 3-isopropylmalate/(R)-2-methylmalate dehydratase large subunit: leuC; 3-isopropylmalate/(R)-2-methylmalate dehydratase small subunit: leuD.
Step 4: D-erythro-3-Methylmalate => 2-Oxobutanoate. 2-Oxobutanoate + CO2 + NADH + H+ <=> D-erythro-3-Methylmalate + NAD+ (R00994, EC 1.1.1.85). Catalysed by 3-isopropylmalate dehydrogenase: leuB.

Further reactions:
  L-Aspartate => 4-Phospho-L-aspartate. ATP + L-Aspartate <=> ADP + 4-Phospho-L-aspartate (R00480, EC 2.7.2.4). Catalysed by aspartate kinase: QO058_26700.
  4-Phospho-L-aspartate => L-Aspartate 4-semialdehyde. L-Aspartate 4-semialdehyde + Orthophosphate + NADP+ <=> 4-Phospho-L-aspartate + NADPH + H+ (R02291, EC 1.2.1.11). Catalysed by aspartate-semialdehyde dehydrogenase: QO058_09165.
  Links 2-Oxoglutarate + L-Phenylalanine and L-Glutamate + Phenylpyruvate. L-Phenylalanine + 2-Oxoglutarate <=> Phenylpyruvate + L-Glutamate (R00694, EC 2.6.1.1). Catalysed by aspartate aminotransferase: QO058_20790, QO058_23980.
  Links 2-Oxoglutarate + L-Tyrosine and L-Glutamate + 3-(4-Hydroxyphenyl)pyruvate. L-Tyrosine + 2-Oxoglutarate <=> 3-(4-Hydroxyphenyl)pyruvate + L-Glutamate (R00734, EC 2.6.1.1). Catalysed by aspartate aminotransferase: QO058_20790, QO058_23980.
  2-Oxoglutarate => Succinyl-CoA. 2-Oxoglutarate + CoA + NAD+ <=> Succinyl-CoA + CO2 + NADH + H+ (R08549, EC 1.2.1.105). Catalysed by 2-oxoglutarate dehydrogenase E1 component: QO058_09060; dihydrolipoyl dehydrogenase: lpdA (QO058_00940), lpdA (QO058_09040), lpdA (QO058_13795); 2-oxoglutarate dehydrogenase E2 component (dihydrolipoamide succinyltransferase): odhB (QO058_09055).
  2-Oxoadipate => Glutaryl-CoA. 2-Oxoadipate + CoA + NAD+ <=> Glutaryl-CoA + CO2 + NADH + H+ (R01933, EC 1.2.1.-). Catalysed by dihydrolipoyl dehydrogenase: lpdA; 2-oxoglutarate dehydrogenase E2 component (dihydrolipoamide succinyltransferase): odhB.
  2-Oxoadipate <=> L-2-Aminoadipate. L-2-Aminoadipate + 2-Oxoglutarate <=> 2-Oxoadipate + L-Glutamate (R01939, EC 2.6.1.39). Catalysed by 2-aminoadipate transaminase: QO058_07990.
  Pyruvate => Acetyl-CoA. Pyruvate + CoA + NAD+ <=> Acetyl-CoA + CO2 + NADH + H+ (R00209, EC 1.2.1.104). Catalysed by pyruvate dehydrogenase E1 component subunit alpha: pdhA (QO058_00915); pyruvate dehydrogenase E1 component subunit beta: QO058_00920; pyruvate dehydrogenase E1 component: QO058_09980; dihydrolipoyl dehydrogenase: lpdA; pyruvate dehydrogenase E2 component (dihydrolipoyllysine-residue acetyltransferase): QO058_00925, QO058_19040.
  3-Methyl-2-oxobutanoic acid => 2-Methylpropanoyl-CoA. 3-Methyl-2-oxobutanoic acid + CoA + NAD+ <=> 2-Methylpropanoyl-CoA + CO2 + NADH + H+ (R01210, EC 1.2.1.25). Catalysed by 2-oxoisovalerate dehydrogenase E1 component subunit alpha: QO058_13780; 2-oxoisovalerate dehydrogenase E1 component subunit beta: QO058_13785; dihydrolipoyl dehydrogenase: lpdA; 2-oxoisovalerate dehydrogenase E2 component (dihydrolipoyl transacylase): QO058_13790.
  2-Oxobutanoate <=> (S)-2-Aminobutanoate. (S)-2-Aminobutanoate + 2-Oxoglutarate <=> 2-Oxobutanoate + L-Glutamate (R10991, EC 2.6.1.42). Catalysed by branched-chain amino acid aminotransferase: QO058_06725, QO058_23450, QO058_27785.
  (S)-3-Methyl-2-oxopentanoic acid => (S)-2-Methylbutanoyl-CoA. (S)-3-Methyl-2-oxopentanoic acid + CoA + NAD+ <=> (S)-2-Methylbutanoyl-CoA + CO2 + NADH + H+ (R03171, EC 1.2.1.25). Catalysed by 2-oxoisovalerate dehydrogenase E1 component subunit alpha: QO058_13780; 2-oxoisovalerate dehydrogenase E1 component subunit beta: QO058_13785; dihydrolipoyl dehydrogenase: lpdA; 2-oxoisovalerate dehydrogenase E2 component (dihydrolipoyl transacylase): QO058_13790.
  Oxaloacetate <=> L-Aspartate. L-Aspartate + 2-Oxoglutarate <=> Oxaloacetate + L-Glutamate (R00355, EC 2.6.1.1). Catalysed by aspartate aminotransferase: QO058_20790, QO058_23980.
  alpha-Isopropylmalate => (2R,3S)-3-Isopropylmalate. (2R,3S)-3-Isopropylmalate <=> alpha-Isopropylmalate (R10170, EC 4.2.1.33). Catalysed by 3-isopropylmalate/(R)-2-methylmalate dehydratase large subunit: leuC; 3-isopropylmalate/(R)-2-methylmalate dehydratase small subunit: leuD.
  (2R,3S)-3-Isopropylmalate => 4-Methyl-2-oxopentanoate. (2R,3S)-3-Isopropylmalate + NAD+ <=> 4-Methyl-2-oxopentanoate + CO2 + NADH + H+ (R10052, EC 1.1.1.85). Catalysed by 3-isopropylmalate dehydrogenase: leuB.
  4-Methyl-2-oxopentanoate <=> L-Leucine. L-Leucine + 2-Oxoglutarate <=> 4-Methyl-2-oxopentanoate + L-Glutamate (R01090, EC 2.6.1.42). Catalysed by branched-chain amino acid aminotransferase: QO058_06725, QO058_23450, QO058_27785.
  4-Methyl-2-oxopentanoate => 3-Methylbutanoyl-CoA. 4-Methyl-2-oxopentanoate + CoA + NAD+ <=> 3-Methylbutanoyl-CoA + CO2 + NADH + H+ (R01651, EC 1.2.1.25). Catalysed by 2-oxoisovalerate dehydrogenase E1 component subunit alpha: QO058_13780; 2-oxoisovalerate dehydrogenase E1 component subunit beta: QO058_13785; dihydrolipoyl dehydrogenase: lpdA; 2-oxoisovalerate dehydrogenase E2 component (dihydrolipoyl transacylase): QO058_13790.
  L-Alanine <=> Pyruvate. L-Alanine + Glyoxylate <=> Pyruvate + Glycine (R00369, EC 2.6.1.44, 2.6.1.-). Catalysed by alanine-glyoxylate transaminase / serine-glyoxylate transaminase / serine-pyruvate transaminase: QO058_05260, QO058_21970; 2-aminoadipate transaminase: QO058_07990.
  2-(2'-Methylthio)ethylmalic acid <=> 3-(2'-Methylthio)ethylmalic acid (R08620, EC 4.2.1.170). Catalysed by 3-isopropylmalate/(R)-2-methylmalate dehydratase large subunit: leuC.
  Links 2-Oxo-5-methylthiopentanoic acid and Homomethionine. 2-Oxo-5-methylthiopentanoic acid + L-Amino acid <=> Homomethionine + 2-Oxo acid (R08622, EC 2.6.1.-). Catalysed by branched-chain amino acid aminotransferase: QO058_06725, QO058_23450, QO058_27785.
  2-(3'-Methylthio)propylmalic acid <=> 3-(3'-Methylthio)propylmalic acid (R08624, EC 4.2.1.170). Catalysed by 3-isopropylmalate/(R)-2-methylmalate dehydratase large subunit: leuC.
  Links 2-Oxo-6-methylthiohexanoic acid and Dihomomethionine. 2-Oxo-6-methylthiohexanoic acid + L-Amino acid <=> Dihomomethionine + 2-Oxo acid (R08626, EC 2.6.1.-). Catalysed by branched-chain amino acid aminotransferase: QO058_06725, QO058_23450, QO058_27785.
  2-(4'-Methylthio)butylmalic acid <=> 3-(4'-Methylthio)butylmalic acid (R08628, EC 4.2.1.170). Catalysed by 3-isopropylmalate/(R)-2-methylmalate dehydratase large subunit: leuC.
  2-(5'-Methylthio)pentylmalic acid <=> 3-(5'-Methylthio)pentylmalic acid (R08634, EC 4.2.1.170). Catalysed by 3-isopropylmalate/(R)-2-methylmalate dehydratase large subunit: leuC.
  2-(6'-Methylthio)hexylmalic acid <=> 3-(6'-Methylthio)hexylmalic acid (R08641, EC 4.2.1.170). Catalysed by 3-isopropylmalate/(R)-2-methylmalate dehydratase large subunit: leuC.
  2-(7'-Methylthio)heptylmalic acid <=> 3-(7'-Methylthio)heptylmalic acid (R08645, EC 4.2.1.170). Catalysed by 3-isopropylmalate/(R)-2-methylmalate dehydratase large subunit: leuC.

Modules complete in this genome:
  Valine/isoleucine biosynthesis, pyruvate => valine / 2-oxobutanoate => isoleucine (M00019)
  Ornithine biosynthesis, glutamate => ornithine (M00028)
  Citrate cycle, first carbon oxidation, oxaloacetate => 2-oxoglutarate (M00010)
  Citrate cycle, second carbon oxidation, 2-oxoglutarate => oxaloacetate (M00011)
  Leucine biosynthesis, 2-oxoisovalerate => 2-oxoisocaproate (M00432)
  Pyruvate oxidation, pyruvate => acetyl-CoA (M00307)
